# Microbial metabolism in diverse environments - Flavobacterium fluviale
KEGG pathway ffl01120
Organism: Flavobacterium fluviale (Prokaryotes > Bacteria > Bacteroidota > Flavobacterium)
Projected from a reference pathway through KEGG orthologs, so not all of it need apply to this organism.
Class: Pathway map

[Pentose phosphate pathway (Pentose phosphate cycle) (module M00004, complete in this genome)]
1) beta-D-Glucose 6-phosphate <=> D-Glucono-1,5-lactone 6-phosphate. beta-D-Glucose 6-phosphate + NADP+ <=> D-Glucono-1,5-lactone 6-phosphate + NADPH + H+ (R02736, EC 1.1.1.363, 1.1.1.49). Catalysed by glucose-6-phosphate 1-dehydrogenase: HYN86_13645. Alternatively: beta-D-Glucose 6-phosphate + NAD+ <=> D-Glucono-1,5-lactone 6-phosphate + NADH + H+ (R10907, EC 1.1.1.363). Catalysed by glucose-6-phosphate 1-dehydrogenase: HYN86_13645.
2) D-Glucono-1,5-lactone 6-phosphate <=> 6-Phospho-D-gluconate. D-Glucono-1,5-lactone 6-phosphate + H2O <=> 6-Phospho-D-gluconate (R02035, EC 3.1.1.31). Catalysed by 6-phosphogluconolactonase: pgl (HYN86_13640); 6-phosphogluconolactonase: HYN86_11435, HYN86_19330.
3) 6-Phospho-D-gluconate <=> D-Ribulose 5-phosphate. 6-Phospho-D-gluconate + NADP+ <=> D-Ribulose 5-phosphate + CO2 + NADPH + H+ (R01528, EC 1.1.1.44). Catalysed by 6-phosphogluconate dehydrogenase: HYN86_13650. Alternatively: 6-Phospho-D-gluconate + NAD+ <=> D-Ribulose 5-phosphate + CO2 + NADH + H+ (R10221, EC 1.1.1.343). Catalysed by 6-phosphogluconate dehydrogenase: HYN86_13650.
4) D-Ribulose 5-phosphate <=> D-Xylulose 5-phosphate (R01529, EC 5.1.3.1). Catalysed by ribulose-phosphate 3-epimerase: HYN86_06650.
5) From the product of step 3: D-Ribulose 5-phosphate <=> D-Ribose 5-phosphate. D-Ribose 5-phosphate <=> D-Ribulose 5-phosphate (R01056, EC 5.3.1.6). Catalysed by ribose 5-phosphate isomerase B: rpiB (HYN86_04600).
6) D-Ribose 5-phosphate + D-Xylulose 5-phosphate <=> Sedoheptulose 7-phosphate + D-Glyceraldehyde 3-phosphate. Sedoheptulose 7-phosphate + D-Glyceraldehyde 3-phosphate <=> D-Ribose 5-phosphate + D-Xylulose 5-phosphate (R01641, EC 2.2.1.1). Catalysed by transketolase: HYN86_00230, HYN86_00235.
7) Sedoheptulose 7-phosphate + D-Glyceraldehyde 3-phosphate <=> D-Erythrose 4-phosphate + D-Fructose 6-phosphate (R08575, EC 2.2.1.2). Catalysed by transaldolase: fsa (HYN86_18420).
8) D-Erythrose 4-phosphate + D-Xylulose 5-phosphate <=> D-Fructose 6-phosphate + D-Glyceraldehyde 3-phosphate. D-Fructose 6-phosphate + D-Glyceraldehyde 3-phosphate <=> D-Erythrose 4-phosphate + D-Xylulose 5-phosphate (R01067, EC 2.2.1.1). Catalysed by transketolase: HYN86_00230, HYN86_00235.
9) D-Fructose 6-phosphate <=> alpha-D-Glucose 6-phosphate. alpha-D-Glucose 6-phosphate <=> D-Fructose 6-phosphate (R13199, EC 5.3.1.9). Catalysed by glucose-6-phosphate isomerase: HYN86_03390.
10) alpha-D-Glucose 6-phosphate <=> beta-D-Glucose 6-phosphate (R02739, EC 5.3.1.9). Catalysed by glucose-6-phosphate isomerase: HYN86_03390.

[Galacturonate degradation, bacteria, galacturonate => pyruvate + glyceraldehyde-3P (module M00631, complete in this genome)]
1) D-Galacturonate <=> D-Tagaturonate (R01983, EC 5.3.1.12). Catalysed by glucuronate isomerase: HYN86_17415.
2) D-Tagaturonate <=> D-Altronate. D-Altronate + NAD+ <=> D-Tagaturonate + NADH + H+ (R02555, EC 1.1.1.58). Catalysed by tagaturonate reductase: HYN86_17400.
3) D-Altronate <=> 2-Dehydro-3-deoxy-D-gluconate. D-Altronate <=> 2-Dehydro-3-deoxy-D-gluconate + H2O (R01540, EC 4.2.1.7). Catalysed by altronate hydrolase: HYN86_05065, HYN86_17395.
4) 2-Dehydro-3-deoxy-D-gluconate <=> 2-Dehydro-3-deoxy-6-phospho-D-gluconate. ATP + 2-Dehydro-3-deoxy-D-gluconate <=> ADP + 2-Dehydro-3-deoxy-6-phospho-D-gluconate (R01541, EC 2.7.1.45). Catalysed by 2-dehydro-3-deoxygluconokinase: HYN86_17410.
5) 2-Dehydro-3-deoxy-6-phospho-D-gluconate <=> Pyruvate + D-Glyceraldehyde 3-phosphate. 2-Dehydro-3-deoxy-6-phospho-D-gluconate <=> D-Glyceraldehyde 3-phosphate + Pyruvate (R05605, EC 4.1.2.14). Catalysed by 2-dehydro-3-deoxyphosphogluconate aldolase / (4S)-4-hydroxy-2-oxoglutarate aldolase: HYN86_17110, HYN86_17405.

[Phosphate acetyltransferase-acetate kinase pathway, acetyl-CoA => acetate (module M00579, complete in this genome)]
1) Acetyl-CoA <=> Acetyl phosphate. Acetyl-CoA + Orthophosphate <=> CoA + Acetyl phosphate (R00230, EC 2.3.1.8). Catalysed by phosphate acetyltransferase: HYN86_12385.
2) Acetyl phosphate <=> Acetate. ATP + Acetate <=> ADP + Acetyl phosphate (R00315, EC 2.7.2.1). Catalysed by acetate kinase: HYN86_12390.

[CAM (Crassulacean acid metabolism), dark (module M00168, complete in this genome)]
1) Phosphoenolpyruvate + CO2 <=> Oxaloacetate. Orthophosphate + Oxaloacetate <=> H2O + Phosphoenolpyruvate + CO2 (R00345, EC 4.1.1.31). Catalysed by phosphoenolpyruvate carboxylase: HYN86_15250.
2) Oxaloacetate <=> (S)-Malate. (S)-Malate + NAD+ <=> Oxaloacetate + NADH + H+ (R00342, EC 1.1.1.37). Catalysed by malate dehydrogenase: mdh (HYN86_10580).

[Reductive pentose phosphate cycle (Calvin cycle) (module M00165, partly present)]
1) CO2 + D-Ribulose 1,5-bisphosphate <=> 3-Phospho-D-glycerate. Reaction R00024. No gene is listed for this step.
2) 3-Phospho-D-glycerate <=> 3-Phospho-D-glyceroyl phosphate. ATP + 3-Phospho-D-glycerate <=> ADP + 3-Phospho-D-glyceroyl phosphate (R01512, EC 2.7.2.3). Catalysed by phosphoglycerate kinase: pgk (HYN86_04390).
3) 3-Phospho-D-glyceroyl phosphate <=> D-Glyceraldehyde 3-phosphate. D-Glyceraldehyde 3-phosphate + Orthophosphate + NAD+ <=> 3-Phospho-D-glyceroyl phosphate + NADH + H+ (R01061, EC 1.2.1.12). Catalysed by glyceraldehyde 3-phosphate dehydrogenase (phosphorylating): HYN86_00075, gap (HYN86_01130), HYN86_16075, gap (HYN86_18550).
4) D-Glyceraldehyde 3-phosphate <=> Glycerone phosphate (R01015, EC 5.3.1.1). Catalysed by triosephosphate isomerase (TIM): HYN86_12505.
5) D-Glyceraldehyde 3-phosphate + Glycerone phosphate <=> D-Fructose 1,6-bisphosphate. D-Fructose 1,6-bisphosphate <=> Glycerone phosphate + D-Glyceraldehyde 3-phosphate (R01068, EC 4.1.2.13). Catalysed by fructose-bisphosphate aldolase, class I: HYN86_04265; fructose-bisphosphate aldolase, class II: HYN86_06780.
6) D-Fructose 1,6-bisphosphate <=> D-Fructose 6-phosphate. D-Fructose 1,6-bisphosphate + H2O <=> D-Fructose 6-phosphate + Orthophosphate (R00762, EC 3.1.3.11). Catalysed by fructose-1,6-bisphosphatase I: HYN86_02590.
7) D-Fructose 6-phosphate + D-Glyceraldehyde 3-phosphate <=> D-Erythrose 4-phosphate + D-Xylulose 5-phosphate. Reaction R01067 (HYN86_00230, HYN86_00235), as in step 8 of module M00004.
8) D-Erythrose 4-phosphate + Glycerone phosphate <=> Sedoheptulose 1,7-bisphosphate. Sedoheptulose 1,7-bisphosphate <=> Glycerone phosphate + D-Erythrose 4-phosphate (R01829, EC 4.1.2.13). Catalysed by fructose-bisphosphate aldolase, class I: HYN86_04265; fructose-bisphosphate aldolase, class II: HYN86_06780.
9) From the product of step 7: D-Erythrose 4-phosphate + D-Fructose 6-phosphate <=> Sedoheptulose 7-phosphate + D-Glyceraldehyde 3-phosphate. Reaction R08575 (fsa), as in step 7 of module M00004.
10) From the product of step 8: Sedoheptulose 1,7-bisphosphate <=> Sedoheptulose 7-phosphate. Reaction R01845. No gene is listed for this step.
11) Sedoheptulose 7-phosphate + D-Glyceraldehyde 3-phosphate <=> D-Ribose 5-phosphate + D-Xylulose 5-phosphate. Reaction R01641 (HYN86_00230, HYN86_00235), as in step 6 of module M00004.
12) D-Ribose 5-phosphate <=> D-Ribulose 5-phosphate. Reaction R01056 (rpiB), as in step 5 of module M00004.
13) From the product of step 11: D-Xylulose 5-phosphate <=> D-Ribulose 5-phosphate. Reaction R01529 (HYN86_06650), as in step 4 of module M00004.
14) D-Ribulose 5-phosphate <=> D-Ribulose 1,5-bisphosphate. Reaction R01523. No gene is listed for this step.

[Reductive citrate cycle (Arnon-Buchanan cycle) (module M00173, partly present)]
1) Acetyl-CoA <=> Pyruvate. Reaction R01196 or R10866. No gene is listed for this step.
2) Pyruvate <=> Phosphoenolpyruvate. Reaction R00199 or R00206. No gene is listed for this step.
3) Phosphoenolpyruvate <=> Oxaloacetate. Reaction R00345 (HYN86_15250), as in step 1 of module M00168.
4) Oxaloacetate <=> (S)-Malate. Reaction R00342 (mdh), as in step 2 of module M00168.
5) (S)-Malate <=> Fumarate. (S)-Malate <=> Fumarate + H2O (R01082, EC 4.2.1.2). Catalysed by fumarate hydratase, class I: HYN86_04020; fumarate hydratase, class II: fumC (HYN86_19695).
6) Fumarate <=> Succinate. Quinone + Succinate <=> Hydroquinone + Fumarate (R02164, EC 1.3.5.1). Catalysed by succinate dehydrogenase flavoprotein subunit: HYN86_03095; succinate dehydrogenase iron-sulfur subunit: HYN86_03090; succinate dehydrogenase cytochrome b subunit: HYN86_03100.
7) Succinate <=> Succinyl-CoA. ATP + Succinate + CoA <=> ADP + Orthophosphate + Succinyl-CoA (R00405, EC 6.2.1.5). Catalysed by succinyl-CoA synthetase alpha subunit: HYN86_14855; succinyl-CoA synthetase beta subunit: HYN86_10125.
8) Succinyl-CoA <=> 2-Oxoglutarate. Reaction R01197. No gene is listed for this step.
9) 2-Oxoglutarate <=> Isocitrate. Isocitrate + NADP+ <=> 2-Oxoglutarate + CO2 + NADPH + H+ (R00267, EC 1.1.1.42). Catalysed by isocitrate dehydrogenase: HYN86_10225.
10) Isocitrate <=> cis-Aconitate. Isocitrate <=> cis-Aconitate + H2O (R01900, EC 4.2.1.3). Catalysed by aconitate hydratase: HYN86_09350, acnA (HYN86_15975); aconitate hydratase 2 / 2-methylisocitrate dehydratase: HYN86_09345.
11) cis-Aconitate <=> Citrate. Citrate <=> cis-Aconitate + H2O (R01325, EC 4.2.1.3). Catalysed by aconitate hydratase: HYN86_09350, acnA; aconitate hydratase 2 / 2-methylisocitrate dehydratase: HYN86_09345.
12) Citrate <=> (3S)-Citryl-CoA. Reaction R01322. No gene is listed for this step.
13) (3S)-Citryl-CoA <=> Oxaloacetate + Acetyl-CoA. Reaction R00354. No gene is listed for this step.

[Methylcitrate cycle (module M00982, partly present)]
1) Oxaloacetate + Propanoyl-CoA <=> 2-Methylcitrate. Reaction R00931. No gene is listed for this step.
2) 2-Methylcitrate <=> 2-Methyl-trans-aconitate. Reaction R11263. No gene is listed for this step.
3) 2-Methyl-trans-aconitate <=> (Z)-But-2-ene-1,2,3-tricarboxylate. Reaction R11264. No gene is listed for this step.
4) (Z)-But-2-ene-1,2,3-tricarboxylate <=> (2S,3R)-3-Hydroxybutane-1,2,3-tricarboxylate. (2S,3R)-3-Hydroxybutane-1,2,3-tricarboxylate <=> (Z)-But-2-ene-1,2,3-tricarboxylate + H2O (R04425, EC 4.2.1.99). Catalysed by aconitate hydratase 2 / 2-methylisocitrate dehydratase: HYN86_09345.
5) (2S,3R)-3-Hydroxybutane-1,2,3-tricarboxylate <=> Succinate. (2S,3R)-3-Hydroxybutane-1,2,3-tricarboxylate <=> Pyruvate + Succinate (R00409, EC 4.1.3.30). Catalysed by isocitrate/methylisocitrate lyase: HYN86_08170.
6) Succinate <=> Fumarate. Reaction R02164 (HYN86_03095, HYN86_03090, HYN86_03100), as in step 6 of module M00173.
7) Fumarate <=> (S)-Malate. Reaction R01082 (HYN86_04020, fumC), as in step 5 of module M00173.
8) (S)-Malate <=> Oxaloacetate. Reaction R00342 (mdh), as in step 2 of module M00168. Alternatively: (S)-Malate + Quinone <=> Oxaloacetate + Hydroquinone (R00361, EC 1.1.5.4). Catalysed by malate dehydrogenase (quinone): HYN86_11760.

[Assimilatory sulfate reduction, sulfate => H2S (module M00176, partly present)]
1) Sulfate <=> Adenylyl sulfate. ATP + Sulfate <=> Diphosphate + Adenylyl sulfate (R00529, EC 2.7.7.4). Catalysed by sulfate adenylyltransferase subunit 1: HYN86_06965; sulfate adenylyltransferase subunit 2: HYN86_06960.
2) Adenylyl sulfate <=> 3'-Phosphoadenylyl sulfate. Reaction R00509. No gene is listed for this step.
3) 3'-Phosphoadenylyl sulfate <=> Sulfite. Thioredoxin + 3'-Phosphoadenylyl sulfate <=> Thioredoxin disulfide + Sulfite + Adenosine 3',5'-bisphosphate (R02021, EC 1.8.4.8). Catalysed by phosphoadenosine phosphosulfate reductase: HYN86_06955.
4) Sulfite <=> Hydrogen sulfide. Hydrogen sulfide + 3 NADP+ + 3 H2O <=> Sulfite + 3 NADPH + 3 H+ (R00858, EC 1.8.1.2). Catalysed by sulfite reductase (NADPH) flavoprotein alpha-component: HYN86_16585. Alternatively: Hydrogen sulfide + 6 Oxidized ferredoxin + 3 H2O <=> Sulfite + 6 Reduced ferredoxin + 6 H+ (R00859, EC 1.8.7.1). Catalysed by sulfite reductase (ferredoxin): HYN86_06970.

[Assimilatory nitrate reduction, nitrate => ammonia (module M00531, partly present)]
1) Nitrate <=> Nitrite. Nitrite + H2O + 2 Oxidized ferredoxin <=> Nitrate + 2 Reduced ferredoxin (R00791, EC 1.7.7.2). Catalysed by ferredoxin-nitrate reductase: HYN86_19010. Alternatively: Nitrite + Acceptor + H2O <=> Nitrate + Reduced acceptor (R00798, EC 1.7.99.-). Catalysed by assimilatory nitrate reductase catalytic subunit: HYN86_09120.
2) Nitrite <=> Ammonia. Ammonia + 3 NAD+ + 2 H2O <=> Nitrite + 3 NADH + 3 H+ (R00787, EC 1.7.1.15). Catalysed by nitrite reductase (NADH) large subunit: HYN86_18965; nitrite reductase (NADH) small subunit: nirD (HYN86_18970).

[Further reactions]
  Acetyl-CoA <=> Malonyl-CoA. ATP + Acetyl-CoA + HCO3- <=> ADP + Orthophosphate + Malonyl-CoA (R00742, EC 6.4.1.2). Catalysed by acetyl-CoA carboxylase, biotin carboxylase subunit: accC (HYN86_02975); acetyl-CoA carboxylase carboxyl transferase subunit alpha: HYN86_00205; acetyl-CoA carboxylase carboxyl transferase subunit beta: accD (HYN86_06775); acetyl-CoA carboxylase biotin carboxyl carrier protein: HYN86_02980.
  (S)-Methylmalonyl-CoA <=> (R)-Methylmalonyl-CoA. (R)-Methylmalonyl-CoA <=> (S)-Methylmalonyl-CoA (R02765, EC 5.1.99.1). Catalysed by methylmalonyl-CoA/ethylmalonyl-CoA epimerase: mce (HYN86_03030).
  (R)-Methylmalonyl-CoA <=> Succinyl-CoA (R00833, EC 5.4.99.2). Catalysed by methylmalonyl-CoA mutase: HYN86_00040, HYN86_00045.
  (S)-3-Hydroxybutanoyl-CoA <=> Acetoacetyl-CoA. (S)-3-Hydroxybutanoyl-CoA + NAD+ <=> Acetoacetyl-CoA + NADH + H+ (R01975, EC 1.1.1.35). Catalysed by 3-hydroxyacyl-CoA dehydrogenase: HYN86_19525.
  Acetoacetyl-CoA <=> Acetyl-CoA. 2 Acetyl-CoA <=> CoA + Acetoacetyl-CoA (R00238, EC 2.3.1.16, 2.3.1.9). Catalysed by acetyl-CoA C-acetyltransferase: HYN86_13350, HYN86_18905; acetyl-CoA acyltransferase: HYN86_19535.
  (2S)-Ethylmalonyl-CoA <=> (2R)-Ethylmalonyl-CoA (R09979, EC 5.1.99.1). Catalysed by methylmalonyl-CoA/ethylmalonyl-CoA epimerase: mce.
  Oxaloacetate + Acetyl-CoA <=> Citrate. Citrate + CoA <=> Acetyl-CoA + H2O + Oxaloacetate (R00351, EC 2.3.3.1). Catalysed by citrate synthase: gltA (HYN86_01815).
  Isocitrate <=> Oxalosuccinate. Isocitrate + NADP+ <=> Oxalosuccinate + NADPH + H+ (R01899, EC 1.1.1.42). Catalysed by isocitrate dehydrogenase: HYN86_10225.
  Oxalosuccinate <=> 2-Oxoglutarate. Oxalosuccinate <=> 2-Oxoglutarate + CO2 (R00268, EC 1.1.1.42). Catalysed by isocitrate dehydrogenase: HYN86_10225.
  2-Oxoglutarate <=> L-Glutamate. L-Glutamate + NADP+ + H2O <=> 2-Oxoglutarate + Ammonia + NADPH + H+ (R00248, EC 1.4.1.13, 1.4.1.3, 1.4.1.4). Catalysed by glutamate dehydrogenase (NAD(P)+): HYN86_17785; glutamate dehydrogenase (NADP+): HYN86_03240; glutamate synthase (NADPH) large chain: HYN86_10120; glutamate synthase (NADPH) small chain: gltD (HYN86_10115).
  Glutaryl-CoA <=> Crotonoyl-CoA. Glutaryl-CoA + Electron-transferring flavoprotein <=> Crotonoyl-CoA + Reduced electron-transferring flavoprotein + CO2 (R02488, EC 1.3.8.6). Catalysed by glutaryl-CoA dehydrogenase: HYN86_05855.
  L-2-Aminoadipate 6-semialdehyde <=> L-2-Aminoadipate (R13037). Catalysed by L-aminoadipate-semialdehyde dehydrogenase: HYN86_05580.
  Glycine <=> L-Serine. 5,10-Methylenetetrahydrofolate + Glycine + H2O <=> Tetrahydrofolate + L-Serine (R00945, EC 2.1.2.1). Catalysed by glycine hydroxymethyltransferase: glyA (HYN86_12950).
  Hydroxypyruvate <=> D-Glycerate. D-Glycerate + NAD+ <=> Hydroxypyruvate + NADH + H+ (R01388, EC 1.1.1.26). Catalysed by glyoxylate reductase: HYN86_09075.
  2-Phospho-D-glycerate <=> Phosphoenolpyruvate. 2-Phospho-D-glycerate <=> Phosphoenolpyruvate + H2O (R00658, EC 4.2.1.11). Catalysed by enolase 1/2/3: HYN86_01820.
  Phenylacetic acid <=> Phenylacetyl-CoA. ATP + Phenylacetic acid + CoA <=> AMP + Diphosphate + Phenylacetyl-CoA (R02539, EC 6.2.1.30). Catalysed by phenylacetate-CoA ligase: HYN86_04865.
  Phenylacetyl-CoA <=> 2-(1,2-Epoxy-1,2-dihydrophenyl)acetyl-CoA. Phenylacetyl-CoA + Oxygen + NADPH + H+ <=> 2-(1,2-Epoxy-1,2-dihydrophenyl)acetyl-CoA + H2O + NADP+ (R09838, EC 1.14.13.149). Catalysed by ring-1,2-phenylacetyl-CoA epoxidase subunit PaaE: HYN86_04735.
  (3S)-3-Hydroxyadipyl-CoA <=> 3-Oxoadipyl-CoA. (3S)-3-Hydroxyadipyl-CoA + NAD+ <=> 3-Oxoadipyl-CoA + NADH + H+ (R06941, EC 1.1.1.157). Catalysed by 3-hydroxybutyryl-CoA dehydrogenase: HYN86_12770.
  3-Oxoadipyl-CoA <=> Succinyl-CoA. Succinyl-CoA + Acetyl-CoA <=> CoA + 3-Oxoadipyl-CoA (R00829, EC 2.3.1.16). Catalysed by acetyl-CoA acyltransferase: HYN86_19535.
  Acetate <=> Acetyl-CoA. ATP + Acetate + CoA <=> AMP + Diphosphate + Acetyl-CoA (R00235, EC 6.2.1.1). Catalysed by acetyl-CoA synthetase: acs (HYN86_14990).
  10-Formyltetrahydrofolate <=> 5,10-Methenyltetrahydrofolate. 5,10-Methenyltetrahydrofolate + H2O <=> 10-Formyltetrahydrofolate + H+ (R01655, EC 3.5.4.9). Catalysed by methylenetetrahydrofolate dehydrogenase (NADP+) / methenyltetrahydrofolate cyclohydrolase: HYN86_01205.
  5,10-Methenyltetrahydrofolate <=> 5,10-Methylenetetrahydrofolate. 5,10-Methylenetetrahydrofolate + NADP+ <=> 5,10-Methenyltetrahydrofolate + NADPH (R01220, EC 1.5.1.5). Catalysed by methylenetetrahydrofolate dehydrogenase (NADP+) / methenyltetrahydrofolate cyclohydrolase: HYN86_01205.
  5,10-Methylenetetrahydrofolate <=> 5-Methyltetrahydrofolate. 5-Methyltetrahydrofolate + NAD+ <=> 5,10-Methylenetetrahydrofolate + NADH + H+ (R07168, EC 1.5.1.54). Catalysed by methylenetetrahydrofolate reductase (NADH): metF (HYN86_07015).
  (2R)-3-Sulfolactate <=> 3-Sulfopyruvate. (2R)-3-Sulfolactate + NAD+ <=> 3-Sulfopyruvate + NADH + H+ (R07136, EC 1.1.1.37). Catalysed by malate dehydrogenase: mdh.
  L-Aspartate <=> 4-Phospho-L-aspartate. ATP + L-Aspartate <=> ADP + 4-Phospho-L-aspartate (R00480, EC 2.7.2.4). Catalysed by aspartate kinase: HYN86_02600; bifunctional aspartokinase / homoserine dehydrogenase 1: HYN86_06920, HYN86_12000.
  4-Phospho-L-aspartate <=> L-Aspartate 4-semialdehyde. L-Aspartate 4-semialdehyde + Orthophosphate + NADP+ <=> 4-Phospho-L-aspartate + NADPH + H+ (R02291, EC 1.2.1.11). Catalysed by aspartate-semialdehyde dehydrogenase: HYN86_05995.
  L-Ribulose 5-phosphate <=> D-Xylulose 5-phosphate (R05850, EC 5.1.3.4). Catalysed by L-ribulose-5-phosphate 4-epimerase: araD (HYN86_05120).
  D-Fructose 6-phosphate <=> D-Fructose 1,6-bisphosphate. ATP + D-Fructose 6-phosphate <=> ADP + D-Fructose 1,6-bisphosphate (R00756, EC 2.7.1.11). Catalysed by 6-phosphofructokinase 1: pfkA (HYN86_18555).
  Oxaloacetate <=> Phosphoenolpyruvate. ATP + Oxaloacetate <=> ADP + Phosphoenolpyruvate + CO2 (R00341, EC 4.1.1.49). Catalysed by phosphoenolpyruvate carboxykinase (ATP): pckA (HYN86_06315).
  (S)-Malate <=> Pyruvate + CO2. (S)-Malate + NADP+ <=> Pyruvate + CO2 + NADPH + H+ (R00216, EC 1.1.1.40). Catalysed by malate dehydrogenase (oxaloacetate-decarboxylating)(NADP+): HYN86_07725.
  Nitrite <=> Nitric oxide. Nitric oxide + H2O + Ferricytochrome c <=> Nitrite + Ferrocytochrome c + H+ (R00783, EC 1.7.2.1). Catalysed by nitrite reductase (NO-forming): nirK (HYN86_11315).
  Nitrite <=> Nitric oxide. Nitric oxide + H2O + Oxidized azurin <=> Nitrite + Reduced azurin + H+ (R00785, EC 1.7.2.1). Catalysed by nitrite reductase (NO-forming): nirK.
  Nitric oxide <=> Nitrous oxide. 2 Nitric oxide + 2 Ferrocytochrome c + 2 H+ <=> Nitrous oxide + 2 Ferricytochrome c + H2O (R00294, EC 1.7.2.5). Catalysed by nitric oxide reductase subunit B: HYN86_11290.
  Acetaldehyde <=> Acetate. Acetaldehyde + NAD+ + H2O <=> Acetate + NADH + H+ (R00710, EC 1.2.1.3). Catalysed by aldehyde dehydrogenase (NAD+): HYN86_19400.
  Glycolate <=> Glyoxylate. Glycolate + NAD+ <=> Glyoxylate + NADH + H+ (R00717, EC 1.1.1.26). Catalysed by glyoxylate reductase: HYN86_09075.
  Fumarate + Acetoacetate <=> 4-Fumarylacetoacetate. Acetoacetate + Fumarate <=> 4-Fumarylacetoacetate + H2O (R01364, EC 3.7.1.2). Catalysed by fumarylacetoacetase: fahA (HYN86_12945).
  (S)-Malate <=> Glyoxylate. (S)-Malate + CoA <=> Acetyl-CoA + H2O + Glyoxylate (R00472, EC 2.3.3.9). Catalysed by malate synthase: HYN86_08165.
  Pyruvate <=> Phosphoenolpyruvate. ATP + Pyruvate <=> ADP + Phosphoenolpyruvate (R00200, EC 2.7.1.40). Catalysed by pyruvate kinase: pyk (HYN86_05240).
  Pyruvate <=> Acetyl-CoA. Pyruvate + CoA + NAD+ <=> Acetyl-CoA + CO2 + NADH + H+ (R00209, EC 1.2.1.104). Catalysed by pyruvate dehydrogenase E1 component subunit alpha: pdhA (HYN86_07205); pyruvate dehydrogenase E1 component subunit beta: HYN86_06840; dihydrolipoyl dehydrogenase: lpdA (HYN86_10010), lpdA (HYN86_19190); pyruvate dehydrogenase E2 component (dihydrolipoyllysine-residue acetyltransferase): HYN86_07200.
  (S)-3-Hydroxybutanoyl-CoA <=> Acetoacetyl-CoA. (S)-3-Hydroxybutanoyl-CoA + NADP+ <=> Acetoacetyl-CoA + NADPH + H+ (R01976, EC 1.1.1.157). Catalysed by 3-hydroxybutyryl-CoA dehydrogenase: HYN86_12770.
  L-Glutamate <=> L-Glutamine. 2 L-Glutamate + NADP+ <=> L-Glutamine + 2-Oxoglutarate + NADPH + H+ (R00114, EC 1.4.1.13). Catalysed by glutamate synthase (NADPH) large chain: HYN86_10120; glutamate synthase (NADPH) small chain: gltD.
  L-Glutamate <=> 2-Oxoglutarate. L-Glutamate + NAD+ + H2O <=> 2-Oxoglutarate + Ammonia + NADH + H+ (R00243, EC 1.4.1.3). Catalysed by glutamate dehydrogenase (NAD(P)+): HYN86_17785.
  2-Oxoglutarate <=> Succinyl-CoA. 2-Oxoglutarate + CoA + NAD+ <=> Succinyl-CoA + CO2 + NADH + H+ (R08549, EC 1.2.1.105). Catalysed by 2-oxoglutarate dehydrogenase E1 component: HYN86_05735; dihydrolipoyl dehydrogenase: lpdA; 2-oxoglutarate dehydrogenase E2 component (dihydrolipoamide succinyltransferase): HYN86_05730, HYN86_20615.
  L-Glutamate <=> L-Glutamyl-tRNA(Glu). tRNA(Glu) + L-Glutamate + ATP <=> L-Glutamyl-tRNA(Glu) + Diphosphate + AMP (R05578, EC 6.1.1.17). Catalysed by glutamyl-tRNA synthetase: HYN86_04515.
  L-Glutamyl-tRNA(Glu) <=> (S)-4-Amino-5-oxopentanoate. L-Glutamyl-tRNA(Glu) + NADPH + H+ <=> (S)-4-Amino-5-oxopentanoate + tRNA(Glu) + NADP+ (R04109, EC 1.2.1.70). Catalysed by glutamyl-tRNA reductase: hemA (HYN86_04220).
  (S)-4-Amino-5-oxopentanoate <=> 5-Aminolevulinate. 5-Aminolevulinate <=> (S)-4-Amino-5-oxopentanoate (R02272, EC 5.4.3.8). Catalysed by glutamate-1-semialdehyde 2,1-aminomutase: hemL (HYN86_09095).
  5-Aminolevulinate <=> Porphobilinogen. 2 5-Aminolevulinate <=> Porphobilinogen + 2 H2O (R00036, EC 4.2.1.24). Catalysed by porphobilinogen synthase: HYN86_04280.
  Porphobilinogen <=> Hydroxymethylbilane. 4 Porphobilinogen + H2O <=> Hydroxymethylbilane + 4 Ammonia (R00084, EC 2.5.1.61). Catalysed by hydroxymethylbilane synthase: HYN86_04225.
  Hydroxymethylbilane <=> Uroporphyrinogen III. Hydroxymethylbilane <=> Uroporphyrinogen III + H2O (R03165, EC 4.2.1.75). Catalysed by uroporphyrinogen-III synthase: HYN86_02690, HYN86_04230.
  Uroporphyrinogen III <=> Precorrin 2. 2 S-Adenosyl-L-methionine + Uroporphyrinogen III <=> 2 S-Adenosyl-L-homocysteine + Precorrin 2 (R03194, EC 2.1.1.107). Catalysed by uroporphyrin-III C-methyltransferase: cobA (HYN86_06975), cobA (HYN86_19050).
  Isocitrate <=> Glyoxylate. Isocitrate <=> Succinate + Glyoxylate (R00479, EC 4.1.3.1). Catalysed by isocitrate/methylisocitrate lyase: HYN86_08170.
  3-Phospho-D-glycerate <=> 3-Phosphonooxypyruvate. 3-Phospho-D-glycerate + NAD+ <=> 3-Phosphonooxypyruvate + NADH + H+ (R01513, EC 1.1.1.95). Catalysed by D-3-phosphoglycerate dehydrogenase / 2-oxoglutarate reductase: HYN86_03830, HYN86_11485.
  D-Glyceraldehyde 3-phosphate <=> 3-Phospho-D-glycerate. D-Glyceraldehyde 3-phosphate + NADP+ + H2O <=> 3-Phospho-D-glycerate + NADPH + H+ (R01058, EC 1.2.1.9). Catalysed by glyceraldehyde-3-phosphate dehydrogenase (NADP+): HYN86_19995.
  Glycerone phosphate <=> Methylglyoxal. Glycerone phosphate <=> Methylglyoxal + Orthophosphate (R01016, EC 4.2.3.3). Catalysed by methylglyoxal synthase: HYN86_18540.
  D-Ribose 5-phosphate <=> 5-Phospho-alpha-D-ribose 1-diphosphate. ATP + D-Ribose 5-phosphate <=> AMP + 5-Phospho-alpha-D-ribose 1-diphosphate (R01049, EC 2.7.6.1). Catalysed by ribose-phosphate pyrophosphokinase: HYN86_03455, HYN86_05150.
  L-Serine <=> O-Acetyl-L-serine. L-Serine + Acetyl-CoA <=> O-Acetyl-L-serine + CoA (R00586, EC 2.3.1.30). Catalysed by serine O-acetyltransferase: HYN86_11680.
  L-Serine <=> 5,10-Methylenetetrahydromethanopterin. L-Serine + 5,6,7,8-Tetrahydromethanopterin <=> 5,10-Methylenetetrahydromethanopterin + Glycine + H2O (R09099, EC 2.1.2.1). Catalysed by glycine hydroxymethyltransferase: glyA.
  2-Phospho-D-glycerate <=> 3-Phospho-D-glycerate (R01518, EC 5.4.2.12). Catalysed by 2,3-bisphosphoglycerate-independent phosphoglycerate mutase: HYN86_08265.
  alpha-D-Glucose 6-phosphate <=> beta-D-Fructose 6-phosphate (R02740, EC 5.3.1.9). Catalysed by glucose-6-phosphate isomerase: HYN86_03390.
  Homogentisate <=> 4-Maleylacetoacetate. Homogentisate + Oxygen <=> 4-Maleylacetoacetate (R02519, EC 1.13.11.5). Catalysed by homogentisate 1,2-dioxygenase: HYN86_03345.
  L-Aspartate 4-semialdehyde <=> (2S,4S)-4-Hydroxy-2,3,4,5-tetrahydrodipicolinate. L-Aspartate 4-semialdehyde + Pyruvate <=> (2S,4S)-4-Hydroxy-2,3,4,5-tetrahydrodipicolinate + H2O (R10147, EC 4.3.3.7). Catalysed by 4-hydroxy-tetrahydrodipicolinate synthase: HYN86_12670.
  3-Hydroxypimeloyl-CoA <=> 3-Oxopimeloyl-CoA. 3-Hydroxypimeloyl-CoA + NAD+ <=> 3-Oxopimeloyl-CoA + NADH + H+ (R05305, EC 1.1.1.35). Catalysed by 3-hydroxyacyl-CoA dehydrogenase: HYN86_19525.
  3-Oxopimeloyl-CoA <=> Glutaryl-CoA. 3-Oxopimeloyl-CoA + CoA <=> Glutaryl-CoA + Acetyl-CoA (R05586, EC 2.3.1.16). Catalysed by acetyl-CoA acyltransferase: HYN86_19535.
  Xanthine <=> Urate. Xanthine + NAD+ + H2O <=> Urate + NADH + H+ (R02103, EC 1.17.1.4). Catalysed by xanthine dehydrogenase YagR molybdenum-binding subunit: HYN86_16155, HYN86_17165; xanthine dehydrogenase YagS FAD-binding subunit: HYN86_16160, HYN86_17170; xanthine dehydrogenase YagT iron-sulfur-binding subunit: HYN86_16165, HYN86_17175.
  Ammonia <=> L-Glutamine. ATP + L-Glutamate + Ammonia <=> ADP + Orthophosphate + L-Glutamine (R00253, EC 6.3.1.2). Catalysed by glutamine synthetase: HYN86_10930, HYN86_10935.
  3'-Phosphoadenylyl sulfate <=> Adenylyl sulfate. 3'-Phosphoadenylyl sulfate + H2O <=> Adenylyl sulfate + Orthophosphate (R00508, EC 3.1.3.7). Catalysed by bifunctional oligoribonuclease and PAP phosphatase NrnA: HYN86_11015.
  O-Succinyl-L-homoserine + Hydrogen sulfide <=> L-Homocysteine + Succinate (R01288, EC 2.5.1.-). Catalysed by O-succinylhomoserine sulfhydrylase: HYN86_06930.
  Thiosulfate <=> Sulfite. Thiosulfate + Cyanide ion <=> Sulfite + Thiocyanate (R01931, EC 2.8.1.1). Catalysed by thiosulfate/3-mercaptopyruvate sulfurtransferase: HYN86_12250.
  UDP-glucose <=> UDP-glucuronate. UDP-glucose + H2O + 2 NAD+ <=> UDP-glucuronate + 2 NADH + 2 H+ (R00286, EC 1.1.1.22). Catalysed by UDPglucose 6-dehydrogenase: HYN86_01770, HYN86_18755.
  O-Phospho-L-serine <=> L-Serine. O-Phospho-L-serine + H2O <=> L-Serine + Orthophosphate (R00582, EC 3.1.3.3). Catalysed by phosphoserine phosphatase: serB (HYN86_08010).
  (R)-Lactate <=> Pyruvate. (R)-Lactate + NAD+ <=> Pyruvate + NADH + H+ (R00704, EC 1.1.1.28). Catalysed by D-lactate dehydrogenase: HYN86_09140.
  Ethanol <=> Acetaldehyde. Ethanol + NADP+ <=> Acetaldehyde + NADPH + H+ (R00746, EC 1.1.1.2). Catalysed by alcohol dehydrogenase (NADP+): HYN86_13095.
  D-Fructose 1-phosphate <=> Glycerone phosphate. D-Fructose 1-phosphate <=> Glycerone phosphate + D-Glyceraldehyde (R02568, EC 4.1.2.13). Catalysed by fructose-bisphosphate aldolase, class I: HYN86_04265; fructose-bisphosphate aldolase, class II: HYN86_06780.
  D-Glucose 1-phosphate <=> alpha-D-Glucose. D-Glucose 1-phosphate + H2O <=> alpha-D-Glucose + Orthophosphate (R00947, EC 3.1.3.10). Catalysed by glucose-1-phosphatase: HYN86_20905.
  alpha-D-Glucose <=> beta-D-Glucose (R01602, EC 5.1.3.3). Catalysed by aldose 1-epimerase: HYN86_05095, HYN86_05130.
  Butanoyl-CoA <=> Crotonoyl-CoA. Butanoyl-CoA + NAD+ <=> Crotonoyl-CoA + NADH + H+ (R01171, EC 1.3.1.44). Catalysed by enoyl-[acyl-carrier protein] reductase / trans-2-enoyl-CoA reductase (NAD+): HYN86_12705.
  D-Glucuronate <=> D-Fructuronate (R01482, EC 5.3.1.12). Catalysed by glucuronate isomerase: HYN86_17415.
  Pyridoxamine <=> Pyridoxal. Pyridoxamine + H2O + Oxygen <=> Pyridoxal + Ammonia + Hydrogen peroxide (R01710, EC 1.4.3.5). Catalysed by pyridoxamine 5'-phosphate oxidase: pdxH (HYN86_18325).
  Pyridoxine <=> Pyridoxal. Pyridoxine + Oxygen <=> Pyridoxal + Hydrogen peroxide (R01711, EC 1.4.3.5). Catalysed by pyridoxamine 5'-phosphate oxidase: pdxH.
  L-Homoserine <=> O-Phospho-L-homoserine. ATP + L-Homoserine <=> ADP + O-Phospho-L-homoserine (R01771, EC 2.7.1.39). Catalysed by homoserine kinase: HYN86_11995.
  O-Phospho-L-homoserine <=> L-Threonine. O-Phospho-L-homoserine + H2O <=> L-Threonine + Orthophosphate (R01466, EC 4.2.3.1). Catalysed by threonine synthase: HYN86_11990.
  L-Threonine <=> Glycine. L-Threonine <=> Glycine + Acetaldehyde (R00751, EC 4.1.2.48). Catalysed by threonine aldolase: HYN86_11890.
  L-Homoserine <=> L-Aspartate 4-semialdehyde. L-Homoserine + NAD+ <=> L-Aspartate 4-semialdehyde + NADH + H+ (R01773, EC 1.1.1.3). Catalysed by bifunctional aspartokinase / homoserine dehydrogenase 1: HYN86_06920, HYN86_12000.
  L-Homoserine <=> L-Aspartate 4-semialdehyde. L-Homoserine + NADP+ <=> L-Aspartate 4-semialdehyde + NADPH + H+ (R01775, EC 1.1.1.3). Catalysed by bifunctional aspartokinase / homoserine dehydrogenase 1: HYN86_06920, HYN86_12000.
  Pectin <=> Pectate. Pectin + n H2O <=> n Methanol + Pectate (R02362, EC 3.1.1.11). Catalysed by pectinesterase: HYN86_16835, pelA (HYN86_17345).
  Pectate <=> 4-(4-Deoxy-alpha-D-gluc-4-enuronosyl)-D-galacturonate. Pectate <=> 4-(4-Deoxy-alpha-D-gluc-4-enuronosyl)-D-galacturonate + Pectate (R02361, EC 4.2.2.2). Catalysed by pectate lyase: HYN86_11955, HYN86_12880.
  L-Rhamnose <=> L-Rhamnulose (R02437, EC 5.3.1.14). Catalysed by L-rhamnose isomerase / sugar isomerase: HYN86_17230.
  LL-2,6-Diaminoheptanedioate <=> meso-2,6-Diaminoheptanedioate (R02735, EC 5.1.1.7). Catalysed by diaminopimelate epimerase: HYN86_00065.
  meso-2,6-Diaminoheptanedioate <=> L-Lysine. meso-2,6-Diaminoheptanedioate <=> L-Lysine + CO2 (R00451, EC 4.1.1.20). Catalysed by diaminopimelate decarboxylase: lysA (HYN86_10110).
  D-Allose 6-phosphate <=> D-Allulose 6-phosphate (R09030, EC 5.3.1.6). Catalysed by ribose 5-phosphate isomerase B: rpiB.
  3-Hydroxy-3-(4-methylpent-3-en-1-yl)glutaryl-CoA <=> 7-Methyl-3-oxo-6-octenoyl-CoA. 3-Hydroxy-3-(4-methylpent-3-en-1-yl)glutaryl-CoA <=> 7-Methyl-3-oxo-6-octenoyl-CoA + Acetate (R08090, EC 4.1.3.4). Catalysed by hydroxymethylglutaryl-CoA lyase: HYN86_10370.
  7-Methyl-3-oxo-6-octenoyl-CoA <=> 5-Methylhex-4-enoyl-CoA + Acetyl-CoA. 7-Methyl-3-oxo-6-octenoyl-CoA + CoA <=> 5-Methylhex-4-enoyl-CoA + Acetyl-CoA (R08091, EC 2.3.1.16). Catalysed by acetyl-CoA acyltransferase: HYN86_19535.
  5-Methyl-3-oxo-4-hexenoyl-CoA <=> 3-Methylcrotonyl-CoA. 5-Methyl-3-oxo-4-hexenoyl-CoA + CoA <=> 3-Methylcrotonyl-CoA + Acetyl-CoA (R08095, EC 2.3.1.16). Catalysed by acetyl-CoA acyltransferase: HYN86_19535.
  O-Phospho-L-serine <=> 3-Phosphonooxypyruvate. O-Phospho-L-serine + 2-Oxoglutarate <=> 3-Phosphonooxypyruvate + L-Glutamate (R04173, EC 2.6.1.52). Catalysed by phosphoserine aminotransferase: HYN86_11490.
  2,3,4,5-Tetrahydrodipicolinate <=> (2S,4S)-4-Hydroxy-2,3,4,5-tetrahydrodipicolinate. 2,3,4,5-Tetrahydrodipicolinate + NAD+ + H2O <=> (2S,4S)-4-Hydroxy-2,3,4,5-tetrahydrodipicolinate + NADH + H+ (R04198, EC 1.17.1.8). Catalysed by 4-hydroxy-tetrahydrodipicolinate reductase: dapB (HYN86_01010), HYN86_13340.
  2,3,4,5-Tetrahydrodipicolinate <=> (2S,4S)-4-Hydroxy-2,3,4,5-tetrahydrodipicolinate. 2,3,4,5-Tetrahydrodipicolinate + NADP+ + H2O <=> (2S,4S)-4-Hydroxy-2,3,4,5-tetrahydrodipicolinate + NADPH + H+ (R04199, EC 1.17.1.8). Catalysed by 4-hydroxy-tetrahydrodipicolinate reductase: dapB, HYN86_13340.
  2,3,4,5-Tetrahydrodipicolinate <=> N-Succinyl-2-L-amino-6-oxoheptanedioate. Succinyl-CoA + 2,3,4,5-Tetrahydrodipicolinate + H2O <=> CoA + N-Succinyl-2-L-amino-6-oxoheptanedioate (R04365, EC 2.3.1.117). Catalysed by 2,3,4,5-tetrahydropyridine-2,6-dicarboxylate N-succinyltransferase: HYN86_11740.
  N-Succinyl-LL-2,6-diaminoheptanedioate <=> N-Succinyl-2-L-amino-6-oxoheptanedioate. N-Succinyl-LL-2,6-diaminoheptanedioate + 2-Oxoglutarate <=> N-Succinyl-2-L-amino-6-oxoheptanedioate + L-Glutamate (R04475, EC 2.6.1.17). Catalysed by acetylornithine/N-succinyldiaminopimelate aminotransferase: HYN86_12095, HYN86_12845.
  Chloroacetaldehyde <=> Chloroacetic acid. Chloroacetaldehyde + NAD+ + H2O <=> Chloroacetic acid + NADH + H+ (R05286, EC 1.2.1.3). Catalysed by aldehyde dehydrogenase (NAD+): HYN86_19400.
  trans-3-Chloroallyl aldehyde <=> trans-3-Chloroacrylic acid. trans-3-Chloroallyl aldehyde + H2O <=> trans-3-Chloroacrylic acid + 2 H+ (R05237, EC 1.2.1.3). Catalysed by aldehyde dehydrogenase (NAD+): HYN86_19400.
  cis-3-Chloroallyl aldehyde <=> cis-3-Chloroacrylic acid. cis-3-Chloroallyl aldehyde + H2O <=> cis-3-Chloroacrylic acid + 2 H+ (R05238, EC 1.2.1.3). Catalysed by aldehyde dehydrogenase (NAD+): HYN86_19400.
  Benzoylacetyl-CoA <=> Benzoyl-CoA. Benzoylacetyl-CoA + CoA <=> Benzoyl-CoA + Acetyl-CoA (R05506, EC 2.3.1.16). Catalysed by acetyl-CoA acyltransferase: HYN86_19535.
  D-Mannonate <=> 2-Dehydro-3-deoxy-D-gluconate. D-Mannonate <=> 2-Dehydro-3-deoxy-D-gluconate + H2O (R05606, EC 4.2.1.8). Catalysed by mannonate dehydratase: uxuA (HYN86_09570), uxuA (HYN86_17120).
  L-Fucose <=> L-Fucono-1,5-lactone. L-Fucose + NAD+ <=> L-Fucono-1,5-lactone + NADH + H+ (R08926, EC 1.1.1.122). Catalysed by D-threo-aldose 1-dehydrogenase: HYN86_18065.
  L-Fucono-1,5-lactone <=> L-Fuconate. L-Fucono-1,5-lactone + H2O <=> L-Fuconate (R10689, EC 3.1.1.120). Catalysed by L-fucono-1,5-lactonase: HYN86_16940.
  beta-L-Fucopyranose <=> L-Fucono-1,5-lactone. beta-L-Fucopyranose + NADP+ <=> L-Fucono-1,5-lactone + NADPH + H+ (R13105, EC 1.1.1.435). Catalysed by L-fucose dehydrogenase: HYN86_05075, HYN86_16945.
  3,24-Dioxocholest-4-en-26-oyl-CoA <=> 3-Oxochol-4-en-24-oyl-CoA. 3,24-Dioxocholest-4-en-26-oyl-CoA + CoA <=> 3-Oxochol-4-en-24-oyl-CoA + Propanoyl-CoA (R13467, EC 2.3.1.16). Catalysed by acetyl-CoA acyltransferase: HYN86_19535.
  3,22-Dioxochol-4-en-24-oyl-CoA <=> 3-Oxopregnene-20-carboxyl-CoA. 3,22-Dioxochol-4-en-24-oyl-CoA + CoA <=> 3-Oxopregnene-20-carboxyl-CoA + Acetyl-CoA (R13471, EC 2.3.1.16). Catalysed by acetyl-CoA acyltransferase: HYN86_19535.
  3-[(3aS,4S,5R,7aS)-5-Hydroxy-7a-methyl-1-oxooctahydro-1H-inden-4-yl]-3-oxopropanoyl-CoA <=> (3aS,4S,5R,7aS)-5-Hydroxy-7a-methyl-1-oxooctahydro-1H-indene-4-carboxyl-CoA + Acetyl-CoA. 3-[(3aS,4S,5R,7aS)-5-Hydroxy-7a-methyl-1-oxooctahydro-1H-inden-4-yl]-3-oxopropanoyl-CoA + CoA <=> (3aS,4S,5R,7aS)-5-Hydroxy-7a-methyl-1-oxooctahydro-1H-indene-4-carboxyl-CoA + Acetyl-CoA (R13479, EC 2.3.1.16). Catalysed by acetyl-CoA acyltransferase: HYN86_19535.
  9-Carboxy-6-methyl-3,7-dioxononanoyl-CoA <=> 7-Carboxy-4-methyl-5-oxoheptanoyl-CoA. 9-Carboxy-6-methyl-3,7-dioxononanoyl-CoA + CoA <=> 7-Carboxy-4-methyl-5-oxoheptanoyl-CoA + Acetyl-CoA (R13483, EC 2.3.1.16). Catalysed by acetyl-CoA acyltransferase: HYN86_19535.

[Other genes on the map]
  HYN86_17425: 5-dehydro-4-deoxy-D-glucuronate isomerase [K01815; EC 5.3.1.17]
  HYN86_06045: ferredoxin [K04755]
  HYN86_10255: cupin domain-containing protein [K26933; EC 4.2.99.25]

[Modules complete in this genome]
  Pentose phosphate pathway (Pentose phosphate cycle) (M00004)
  Pentose phosphate pathway, oxidative phase, glucose-6P => ribulose-5P (M00006)
  Pentose phosphate pathway, non-oxidative phase, fructose-6P => ribose-5P (M00007)
  Galacturonate degradation, bacteria, galacturonate => pyruvate + glyceraldehyde-3P (M00631)
  Phosphate acetyltransferase-acetate kinase pathway, acetyl-CoA => acetate (M00579)
  CAM (Crassulacean acid metabolism), dark (M00168)
